Geraniol degradation in Legionella pneumophila serogroup 1 (strain 2300/99 Alcoy)
Subsystem of Path2Models BMID000000141414, a genome-scale metabolic model of Legionella pneumophila serogroup 1 (strain 2300/99 Alcoy). It holds 11 reactions and 6 genes.
The model assigns no subsystems; reactions are grouped by the KEGG pathway of their KEGG reaction, so a group may be only a fragment of its pathway. Arrows are two-way because the pipeline did not curate directions.

reaction | equation | compartment | EC | gene rule | PMID
3-methylcrotonyl-CoA:acetyl-CoA C-acyltransferase | CoA + 5-methyl-3-oxo-4-hexenoyl-CoA <-> acetyl-CoA(4-) + 3-methylbut-2-enoyl-CoA | intracellular | 2.3.1.16 | lpa_01997 | -
7-methyl-3-oxo-6-octenoyl-CoA:acetyl-CoA C-acyltransferase | CoA + 7-methyl-3-oxooct-6-enoyl-CoA OK <-> acetyl-CoA(4-) + 5-methylhex-4-enoyl-CoA | intracellular | 2.3.1.-, 2.3.1.16 | lpa_01997 | -
R08092 | FADH2 + (2E)-5-methylhexa-2,4-dienoyl-CoA <-> 5-methylhex-4-enoyl-CoA + FAD | intracellular | 1.3.99.- | lpa_01311 or lpa_02823 | -
3-hydroxy-5-methylhex-4-enoyl-CoA hydro-lyase | H2O + (2E)-5-methylhexa-2,4-dienoyl-CoA <-> 3-hydroxy-5-methylhex-4-enoyl-CoA | intracellular | 4.2.1.-, 4.2.1.17 | lpa_02315 | -
3-hydroxy-5-methylhex-4-enoyl-CoA:NAD+ oxidoreductase | H(+) + NADH(2-) + 5-methyl-3-oxo-4-hexenoyl-CoA <-> 3-hydroxy-5-methylhex-4-enoyl-CoA + NAD(+) | intracellular | 1.1.1.35 | lpa_02315 | -
R08087 | H2O + (R)-(+)-citronellal + NAD(+) <-> H(+) + H(+) + NADH(2-) + citronellate | intracellular | 1.2.1.- | lpa_02034 | -
R08096 | H2O + (S)-(-)-citronellal + NAD(+) <-> H(+) + H(+) + NADH(2-) + citronellate | intracellular | 1.2.1.- | lpa_02034 | -
alcohol dehydrogenase [NAD(P)+] | (R)-(+)-citronellol + NAD(+) <-> H(+) + NADH(2-) + (R)-(+)-citronellal | intracellular | 1.1.1.- | lpa_02034 | -
R08084 | H(+) + (R)-(+)-citronellal + NADPH <-> NADP(+) + (R)-(+)-citronellol | intracellular | 1.1.1.183 | lpa_02034 | -
alcohol dehydrogenase [NAD(P)+] | H(+) + NADH(2-) + (S)-(-)-citronellal <-> NAD(+) + (S)-(-)-citronellol | intracellular | 1.1.1.- | lpa_02034 | -
3-hydroxy-3-(4-methylpent-3-en-1-yl)glutaryl-CoA acetate-lyase (7-methyl-3-oxooct-6-enoyl-CoA-forming) | 4 H(+) + acetate + 7-methyl-3-oxooct-6-enoyl-CoA OK <-> 4 H(+) + 3-hydroxy-3-(4-methylpent-3-en-1-yl)glutaryl-CoA(5-) | intracellular | 4.1.3.26, 4.1.3.4 | lpa_02643 | -

Genes: lpa_01997, lpa_02315, lpa_01311, lpa_02823, lpa_02034, lpa_02643